Mergem of Model Exported from COBRA Toolbox translated to bigg (mergem v1.1.0) (felipeg210303/Bacillus_GEMs_Paper): Nucleotides and nucleic acids
Organism: Bacillus subtilis subsp. subtilis str. 168
9 reactions and 7 genes.
The model file names no subsystems; reactions are grouped by the subsystem or pathway that their identifiers have in BiGG, VMH, KEGG or MetaCyc, so a group may be only a fragment of its pathway.

1. 2 3 cyclic nucleotide 2 phosphodiesterase 2 3 cyclc AMP (23CN2P1), EC 3.1.4.16
   2 3 Cyclic AMP + H2O ⇌ 3 AMP + H  (cytoplasm)
   Genes: yfkN [BSU07840]

2. 3 nucleotidase 3 AMP (R_3NUCLE1), EC 3.1.3.6
   3 AMP + H2O ⇌ Adenosine + Phosphate  (cytoplasm)
   Genes: yfkN [BSU07840]

3. 2 3 cyclic nucleotide 2 phosphodiesterase 2 3 cyclic GMP (R_23CN2P4), EC 3.1.4.16
   2 3 Cyclic GMP + H2O ⇌ Guanosine 3 phosphate + H  (cytoplasm)
   Genes: yfkN [BSU07840]

4. 3 nucleotidase 3 cMP (3NUCLE3), EC 3.1.3.6
   3 CMP + H2O ⇌ Cytidine + Phosphate  (cytoplasm)
   Genes: yfkN [BSU07840]

5. deoxyinosine kinase (DINSK)
   ATP + Deoxyinosine → ADP + dIMP  (cytoplasm)
   Genes: dgk [BSU00150]

6. NAD kinase dGTP (R_NADK3), EC 2.7.1.23
   dGTP + NAD+ → dGDP + H + NADP+  (cytoplasm)
   Genes: ppnKA [BSU11610]

7. NAD kinase dCTP (R_NADK4), EC 2.7.1.23
   dCTP + NAD+ → dCDP + H + NADP+  (cytoplasm)
   Genes: ppnKA [BSU11610]

8. purine nucleoside phosphorylase nebularine (PUNP8), EC 2.4.2.1
   H + Nebularine + Phosphate ⇌ Purine + alpha D Ribose 1 phosphate  (cytoplasm)
   Genes: pupG [BSU23490] or deoD [BSU19630]

9. uricase (URIC), EC 1.7.3.3
   2 H2O + O2 + Urate → Allantoin + CO2 + Hydrogen_peroxide  (cytoplasm)
   Genes: pucL [BSU32450] or pucM [BSU32460]

Genes: yfkN, dgk, ppnKA, pupG, deoD, pucL, pucM